One subsystem of Path2Models BMID000000142583, a genome-scale metabolic model of Ruminococcus sp. SR1/5: 1 reaction and 2 genes.
The model assigns no subsystems; reactions are grouped by the KEGG pathway of their KEGG reaction, so a group may be only a fragment of its pathway. Arrows are two-way because the pipeline did not curate directions.

1. R08034, EC 1.12.7.2, 1.12.99.6, 1.2.7.1, 1.2.7.4, 1.2.99.2, 2.1.1.245
   2,4-Diamino-6-nitrotoluene ⇌ 2,4-Diamino-6-hydroxylaminotoluene  (intracellular)
   Genes: CK1_05420 or CK1_12690

Subsystem: Nitrotoluene degradation